Steroid biosynthesis in Homo sapiens
Subsystem of UACC_62_Zielinski_2017_core (PhysiCelldFBA/dfba_sbml_models), a genome-scale metabolic model of Homo sapiens. It holds 6 reactions and 7 genes.
The model file names no subsystems; reactions are grouped by the subsystem or pathway that their identifiers have in BiGG, VMH, KEGG or MetaCyc, so a group may be only a fragment of its pathway.

1. Hydroxymethylglutaryl CoA reductase (ir), EC 1.1.1.34
   2 H+ + Hydroxymethylglutaryl-CoA + 2 Nicotinamide adenine dinucleotide phosphate - reduced => Coenzyme A + (R)-Mevalonate + 2 Nicotinamide adenine dinucleotide phosphate  (peroxisome)
   Genes: HMGCR

2. mevalonate kinase (atp), EC 2.7.1.36
   ATP + (R)-Mevalonate => (R)-5-Phosphomevalonate + ADP + H+  (peroxisome)
   Genes: MVK

3. phosphomevalonate kinase, EC 2.7.4.2
   (R)-5-Phosphomevalonate + ATP => (R)-5-Diphosphomevalonate + ADP  (peroxisome)
   Genes: PMVK

4. diphosphomevalonate decarboxylase, EC 4.1.1.33
   (R)-5-Diphosphomevalonate + ATP => ADP + CO2 + Isopentenyl diphosphate + Phosphate  (peroxisome)
   Genes: MVD

5. isopentenyl-diphosphate D-isomerase, EC 5.3.3.2
   Isopentenyl diphosphate <=> Dimethylallyl diphosphate  (peroxisome)
   Genes: IDI1 or IDI2

6. lanosterol synthase, EC 5.4.99.7
   (S)-Squalene-2,3-epoxide => Lanosterol  (endoplasmic reticulum)
   Genes: LSS